# Cardiolipin Biosynthesis CL(a-13:0/a-13:0/i-15:0/a-21:0)[rac] (SMP0356322)

Organism: Homo sapiens
Category: Metabolite Pathway / Metabolic

## Description
Cardiolipin (CL) is an important component of the inner mitochondrial membrane where it constitutes about 20% of the total lipid composition. It is essential for the optimal function of numerous enzymes that are involved in mitochondrial energy metabolism (Wikipedia). Cardiolipin biosynthesis occurs mainly in the mitochondria, but there also exists an alternative synthesis route for CDP-diacylglycerol that takes place in the endoplasmic reticulum. This second route may supplement this pathway. All membrane-localized enzymes are coloured dark green in the image. First, dihydroxyacetone phosphate (or glycerone phosphate) from glycolysis is used by the cytosolic enzyme glycerol-3-phosphate dehydrogenase [NAD(+)] to synthesize sn-glycerol 3-phosphate. Second, the mitochondrial outer membrane enzyme glycerol-3-phosphate acyltransferase esterifies an acyl-group to the sn-1 position of sn-glycerol 3-phosphate to form 1-acyl-sn-glycerol 3-phosphate (lysophosphatidic acid or LPA). Third, the enzyme 1-acyl-sn-glycerol-3-phosphate acyltransferase converts LPA into phosphatidic acid (PA or 1,2-diacyl-sn-glycerol 3-phosphate) by esterifying an acyl-group to the sn-2 position of the glycerol backbone. PA is then transferred to the inner mitochondrial membrane to continue cardiolipin synthesis. Fourth, magnesium-dependent phosphatidate cytidylyltransferase catalyzes the conversion of PA into CDP-diacylglycerol. Fifth, CDP-diacylglycerol--glycerol-3-phosphate 3-phosphatidyltransferase synthesizes phosphatidylglycerophosphate (PGP). Sixth, phosphatidylglycerophosphatase and protein-tyrosine phosphatase dephosphorylates PGP to form phosphatidylglycerol (PG). Last, cardiolipin synthase catalyzes the synthesis of cardiolipin by transferring a phosphatidyl group from a second CDP-diacylglycerol to PG. It requires a divalent metal cation cofactor.

## Reactions among these elements
1. Dihydroxyacetone phosphate + NADH => Glycerol 3-phosphate + NAD; catalysed by Glycerol-3-phosphate dehydrogenase [NAD(+)], cytoplasmic (GPD1)
2. Anteisotridecanoyl-CoA + Glycerol 3-phosphate => Coenzyme A + LysoPA(a-13:0/0:0); catalysed by Glycerol-3-phosphate acyltransferase (GPAM)
3. LysoPA(a-13:0/0:0) + Anteisotridecanoyl-CoA => PA(a-13:0/a-13:0) + Coenzyme A; catalysed by 1-Acyl-sn-glycerol-3-phosphate acyltransferase epsilon (AGPAT5)
4. Cytidine triphosphate + PA(a-13:0/a-13:0) => Pyrophosphate + CDP-DG(a-13:0/a-13:0); catalysed by Phosphatidate cytidylyltransferase 2 (CDS2)
5. CDP-DG(a-13:0/a-13:0) + Glycerol 3-phosphate => PGP(a-13:0/a-13:0) + Cytidine monophosphate; catalysed by CDP-diacylglycerol--glycerol-3-phosphate 3-phosphatidyltransferase, mitochondrial (PGS1)

## Proteins
Glycerol-3-phosphate dehydrogenase [NAD(+)], cytoplasmic (GPD1, P21695); 1-Acyl-sn-glycerol-3-phosphate acyltransferase epsilon (AGPAT5, Q9NUQ2); Phosphatidate cytidylyltransferase 2 (CDS2, O95674); CDP-diacylglycerol--glycerol-3-phosphate 3-phosphatidyltransferase, mitochondrial (PGS1, Q32NB8); Phosphatidylglycerophosphatase and protein-tyrosine phosphatase 1 (PTPMT1, Q8WUK0); Cardiolipin synthase (CRLS1, Q9UJA2); Glycerol-3-phosphate acyltransferase

## Genes in the diagram
GPAM

## Metabolites
Anteisotridecanoyl-CoA; CDP-DG(a-13:0/a-13:0); CDP-DG(i-15:0/a-21:0); Coenzyme A; Cytidine monophosphate; Cytidine triphosphate; Dihydroxyacetone phosphate; Glycerol 3-phosphate; Hydrogen Ion; LysoPA(a-13:0/0:0); NAD; NADH; PA(a-13:0/a-13:0); PG(16:0/16:0); PGP(a-13:0/a-13:0); Phosphate; Pyrophosphate; Water

## References
PMID 16678169, PMID 21173190, PMID 22409430, PMID 18238778, PMID 16460752, PMID 24549054, PMID 7772607, PMID 14702039, PMID 17974005